A KEGG organism pathway
Organism: Chlamydia trachomatis F/SotonF3 (Prokaryotes > Bacteria > Chlamydiota > Chlamydia)
The steps and any description are KEGG's general ones. This genome's genes are matched to them by orthology.
Only part of this genome's gene assignments is listed here.

[Reaction sequence 1]
1. beta-D-Glucose 6-phosphate => D-Glucono-1,5-lactone 6-phosphate. beta-D-Glucose 6-phosphate + NADP+ <=> D-Glucono-1,5-lactone 6-phosphate + NADPH + H+ (R02736, EC 1.1.1.363, 1.1.1.49). Catalysed by glucose-6-phosphate 1-dehydrogenase: SOTONF3_00190. Alternatively: beta-D-Glucose 6-phosphate + NAD+ <=> D-Glucono-1,5-lactone 6-phosphate + NADH + H+ (R10907, EC 1.1.1.363). Catalysed by glucose-6-phosphate 1-dehydrogenase: SOTONF3_00190.
2. D-Glucono-1,5-lactone 6-phosphate => 6-Phospho-D-gluconate. D-Glucono-1,5-lactone 6-phosphate + H2O <=> 6-Phospho-D-gluconate (R02035, EC 3.1.1.31). Catalysed by 6-phosphogluconolactonase: SOTONF3_00191.
3. 6-Phospho-D-gluconate => D-Ribulose 5-phosphate. 6-Phospho-D-gluconate + NADP+ <=> D-Ribulose 5-phosphate + CO2 + NADPH + H+ (R01528, EC 1.1.1.44). Catalysed by 6-phosphogluconate dehydrogenase: SOTONF3_00067. Alternatively: 6-Phospho-D-gluconate + NAD+ <=> D-Ribulose 5-phosphate + CO2 + NADH + H+ (R10221, EC 1.1.1.343). Catalysed by 6-phosphogluconate dehydrogenase: SOTONF3_00067.
4. D-Ribulose 5-phosphate <=> D-Xylulose 5-phosphate (R01529, EC 5.1.3.1). Catalysed by ribulose-phosphate 3-epimerase: SOTONF3_00123.
5. From the product of step 3: D-Ribulose 5-phosphate <=> D-Ribose 5-phosphate. D-Ribose 5-phosphate <=> D-Ribulose 5-phosphate (R01056, EC 5.3.1.6). Catalysed by ribose 5-phosphate isomerase A: SOTONF3_00220.
6. D-Ribose 5-phosphate + D-Xylulose 5-phosphate <=> Sedoheptulose 7-phosphate + D-Glyceraldehyde 3-phosphate. Sedoheptulose 7-phosphate + D-Glyceraldehyde 3-phosphate <=> D-Ribose 5-phosphate + D-Xylulose 5-phosphate (R01641, EC 2.2.1.1). Catalysed by transketolase: SOTONF3_00802.
7. Sedoheptulose 7-phosphate + D-Glyceraldehyde 3-phosphate <=> D-Erythrose 4-phosphate + D-Fructose 6-phosphate (R08575, EC 2.2.1.2). Catalysed by transaldolase: SOTONF3_00322.
8. D-Erythrose 4-phosphate + D-Xylulose 5-phosphate <=> D-Fructose 6-phosphate + D-Glyceraldehyde 3-phosphate. D-Fructose 6-phosphate + D-Glyceraldehyde 3-phosphate <=> D-Erythrose 4-phosphate + D-Xylulose 5-phosphate (R01067, EC 2.2.1.1). Catalysed by transketolase: SOTONF3_00802.
9. D-Fructose 6-phosphate <=> alpha-D-Glucose 6-phosphate. alpha-D-Glucose 6-phosphate <=> D-Fructose 6-phosphate (R13199, EC 5.3.1.9). Catalysed by glucose-6-phosphate isomerase: SOTONF3_00397.
10. alpha-D-Glucose 6-phosphate <=> beta-D-Glucose 6-phosphate (R02739, EC 5.3.1.9). Catalysed by glucose-6-phosphate isomerase: SOTONF3_00397.

[Reaction sequence 2]
1. Glycerone phosphate <=> D-Glyceraldehyde 3-phosphate. D-Glyceraldehyde 3-phosphate <=> Glycerone phosphate (R01015, EC 5.3.1.1). Catalysed by triosephosphate isomerase (TIM): SOTONF3_00343.
2. D-Glyceraldehyde 3-phosphate <=> 3-Phospho-D-glyceroyl phosphate. D-Glyceraldehyde 3-phosphate + Orthophosphate + NAD+ <=> 3-Phospho-D-glyceroyl phosphate + NADH + H+ (R01061, EC 1.2.1.12). Catalysed by glyceraldehyde 3-phosphate dehydrogenase (phosphorylating): SOTONF3_00536.
3. 3-Phospho-D-glyceroyl phosphate <=> 3-Phospho-D-glycerate. ATP + 3-Phospho-D-glycerate <=> ADP + 3-Phospho-D-glyceroyl phosphate (R01512, EC 2.7.2.3). Catalysed by phosphoglycerate kinase: SOTONF3_00737.
4. 3-Phospho-D-glycerate <=> 2-Phospho-D-glycerate. 2-Phospho-D-glycerate <=> 3-Phospho-D-glycerate (R01518, EC 5.4.2.11). Catalysed by 2,3-bisphosphoglycerate-dependent phosphoglycerate mutase: SOTONF3_00767.
5. 2-Phospho-D-glycerate <=> Phosphoenolpyruvate. 2-Phospho-D-glycerate <=> Phosphoenolpyruvate + H2O (R00658, EC 4.2.1.11). Catalysed by enolase 1/2/3: SOTONF3_00619.
6. Phosphoenolpyruvate => Pyruvate. ATP + Pyruvate <=> ADP + Phosphoenolpyruvate (R00200, EC 2.7.1.40). Catalysed by pyruvate kinase: SOTONF3_00348.

[Reaction sequence 3]
1. 2-Oxoglutarate + Enzyme N6-(lipoyl)lysine => [Dihydrolipoyllysine-residue succinyltransferase] S-succinyldihydrolipoyllysine. 2-Oxoglutarate + Thiamin diphosphate <=> 3-Carboxy-1-hydroxypropyl-ThPP + CO2 (R00621, EC 1.2.4.2). Catalysed by 2-oxoglutarate dehydrogenase E1 component: SOTONF3_00057. Then: 3-Carboxy-1-hydroxypropyl-ThPP + Enzyme N6-(lipoyl)lysine <=> [Dihydrolipoyllysine-residue succinyltransferase] S-succinyldihydrolipoyllysine + Thiamin diphosphate (R03316, EC 1.2.4.2). Catalysed by 2-oxoglutarate dehydrogenase E1 component: SOTONF3_00057. Alternatively: 2-Oxoglutarate + Enzyme N6-(lipoyl)lysine <=> [Dihydrolipoyllysine-residue succinyltransferase] S-succinyldihydrolipoyllysine + CO2 (R01700, EC 1.2.4.2). Catalysed by 2-oxoglutarate dehydrogenase E1 component: SOTONF3_00057.
2. [Dihydrolipoyllysine-residue succinyltransferase] S-succinyldihydrolipoyllysine => Succinyl-CoA + Enzyme N6-(dihydrolipoyl)lysine. Succinyl-CoA + Enzyme N6-(dihydrolipoyl)lysine <=> CoA + [Dihydrolipoyllysine-residue succinyltransferase] S-succinyldihydrolipoyllysine (R02570, EC 2.3.1.61). Catalysed by 2-oxoglutarate dehydrogenase E2 component (dihydrolipoamide succinyltransferase): SOTONF3_00058, SOTONF3_00420.
3. Enzyme N6-(dihydrolipoyl)lysine => Enzyme N6-(lipoyl)lysine. Enzyme N6-(dihydrolipoyl)lysine + NAD+ <=> Enzyme N6-(lipoyl)lysine + NADH + H+ (R07618, EC 1.8.1.4). Catalysed by dihydrolipoyl dehydrogenase: SOTONF3_00589.
4. Succinyl-CoA <=> Succinate. ATP + Succinate + CoA <=> ADP + Orthophosphate + Succinyl-CoA (R00405, EC 6.2.1.5). Catalysed by succinyl-CoA synthetase alpha subunit: SOTONF3_00879; succinyl-CoA synthetase beta subunit: SOTONF3_00878.
5. Succinate <=> Fumarate. Quinone + Succinate <=> Hydroquinone + Fumarate (R02164, EC 1.3.5.1). Catalysed by succinate dehydrogenase flavoprotein subunit: SOTONF3_00624; succinate dehydrogenase iron-sulfur subunit: SOTONF3_00623.
6. Fumarate <=> (S)-Malate. (S)-Malate <=> Fumarate + H2O (R01082, EC 4.2.1.2). Catalysed by fumarate hydratase, class II: SOTONF3_00914.
7. (S)-Malate <=> Oxaloacetate. (S)-Malate + NAD+ <=> Oxaloacetate + NADH + H+ (R00342, EC 1.1.1.37). Catalysed by malate dehydrogenase: SOTONF3_00395.

[Reaction sequence 4 (genes listed for only part of it)]
1. CO2 + D-Ribulose 1,5-bisphosphate => 3-Phospho-D-glycerate. Reaction R00024.
2. 3-Phospho-D-glycerate <=> 3-Phospho-D-glyceroyl phosphate. Reaction R01512 (SOTONF3_00737), as in step 3 of reaction sequence 2.
3. 3-Phospho-D-glyceroyl phosphate <=> D-Glyceraldehyde 3-phosphate. Reaction R01061 (SOTONF3_00536), as in step 2 of reaction sequence 2.
4. D-Glyceraldehyde 3-phosphate <=> Glycerone phosphate. Reaction R01015 (SOTONF3_00343), as in step 1 of reaction sequence 2.
5. D-Glyceraldehyde 3-phosphate + Glycerone phosphate <=> D-Fructose 1,6-bisphosphate. D-Fructose 1,6-bisphosphate <=> Glycerone phosphate + D-Glyceraldehyde 3-phosphate (R01068, EC 4.1.2.13). Catalysed by fructose-bisphosphate aldolase, class I: SOTONF3_00222.
6. D-Fructose 1,6-bisphosphate => D-Fructose 6-phosphate. Reaction R00762.
7. D-Fructose 6-phosphate + D-Glyceraldehyde 3-phosphate <=> D-Erythrose 4-phosphate + D-Xylulose 5-phosphate. Reaction R01067 (SOTONF3_00802), as in step 8 of reaction sequence 1.
8. D-Erythrose 4-phosphate + Glycerone phosphate => Sedoheptulose 1,7-bisphosphate. Sedoheptulose 1,7-bisphosphate <=> Glycerone phosphate + D-Erythrose 4-phosphate (R01829, EC 4.1.2.13). Catalysed by fructose-bisphosphate aldolase, class I: SOTONF3_00222.
9. From the product of step 7: D-Erythrose 4-phosphate + D-Fructose 6-phosphate <=> Sedoheptulose 7-phosphate + D-Glyceraldehyde 3-phosphate. Reaction R08575 (SOTONF3_00322), as in step 7 of reaction sequence 1.
10. From the product of step 8: Sedoheptulose 1,7-bisphosphate => Sedoheptulose 7-phosphate. Reaction R01845.
11. Sedoheptulose 7-phosphate + D-Glyceraldehyde 3-phosphate <=> D-Ribose 5-phosphate + D-Xylulose 5-phosphate. Reaction R01641 (SOTONF3_00802), as in step 6 of reaction sequence 1.
12. D-Ribose 5-phosphate <=> D-Ribulose 5-phosphate. Reaction R01056 (SOTONF3_00220), as in step 5 of reaction sequence 1.
13. From the product of step 11: D-Xylulose 5-phosphate <=> D-Ribulose 5-phosphate. Reaction R01529 (SOTONF3_00123), as in step 4 of reaction sequence 1.
14. D-Ribulose 5-phosphate => D-Ribulose 1,5-bisphosphate. Reaction R01523.

[Further reactions]
Acetyl-CoA => Malonyl-CoA. ATP + Acetyl-CoA + HCO3- <=> ADP + Orthophosphate + Malonyl-CoA (R00742, EC 6.4.1.2). Catalysed by acetyl-CoA carboxylase, biotin carboxylase subunit: SOTONF3_00126; acetyl-CoA carboxylase carboxyl transferase subunit alpha: SOTONF3_00274; acetyl-CoA carboxylase carboxyl transferase subunit beta: SOTONF3_00302.
D-Fructose 6-phosphate => D-Fructose 1,6-bisphosphate. ATP + D-Fructose 6-phosphate <=> ADP + D-Fructose 1,6-bisphosphate (R00756, EC 2.7.1.11). Catalysed by 6-phosphofructokinase 1: SOTONF3_00210.
Glycine => L-Serine. 5,10-Methylenetetrahydrofolate + Glycine + H2O <=> Tetrahydrofolate + L-Serine (R00945, EC 2.1.2.1). Catalysed by glycine hydroxymethyltransferase: SOTONF3_00456.
Glycine => Ammonia. Glycine + Tetrahydrofolate + NAD+ <=> 5,10-Methylenetetrahydrofolate + Ammonia + CO2 + NADH + H+ (R01221, EC 1.4.1.27). Catalysed by dihydrolipoyl dehydrogenase: SOTONF3_00589.
10-Formyltetrahydrofolate => 5,10-Methenyltetrahydrofolate. 5,10-Methenyltetrahydrofolate + H2O <=> 10-Formyltetrahydrofolate + H+ (R01655, EC 3.5.4.9). Catalysed by methylenetetrahydrofolate dehydrogenase (NADP+) / methenyltetrahydrofolate cyclohydrolase: SOTONF3_00082.
5,10-Methenyltetrahydrofolate => 5,10-Methylenetetrahydrofolate. 5,10-Methylenetetrahydrofolate + NADP+ <=> 5,10-Methenyltetrahydrofolate + NADPH (R01220, EC 1.5.1.5). Catalysed by methylenetetrahydrofolate dehydrogenase (NADP+) / methenyltetrahydrofolate cyclohydrolase: SOTONF3_00082.
Dihydrolipoylprotein => Lipoylprotein. Dihydrolipoylprotein + NAD+ <=> Lipoylprotein + NADH + H+ (R03815, EC 1.8.1.4). Catalysed by dihydrolipoyl dehydrogenase: SOTONF3_00589.
Pyruvate => Acetyl-CoA. Pyruvate + CoA + NAD+ <=> Acetyl-CoA + CO2 + NADH + H+ (R00209, EC 1.2.1.104). Catalysed by pyruvate dehydrogenase E1 component subunit alpha: SOTONF3_00254; pyruvate dehydrogenase E1 component subunit beta: SOTONF3_00255; dihydrolipoyl dehydrogenase: SOTONF3_00589; pyruvate dehydrogenase E2 component (dihydrolipoyllysine-residue acetyltransferase): SOTONF3_00256.
2-Oxoglutarate => Succinyl-CoA. 2-Oxoglutarate + CoA + NAD+ <=> Succinyl-CoA + CO2 + NADH + H+ (R08549, EC 1.2.1.105). Catalysed by 2-oxoglutarate dehydrogenase E1 component: SOTONF3_00057; dihydrolipoyl dehydrogenase: SOTONF3_00589; 2-oxoglutarate dehydrogenase E2 component (dihydrolipoamide succinyltransferase): SOTONF3_00058, SOTONF3_00420.
alpha-D-Glucose 6-phosphate <=> beta-D-Fructose 6-phosphate (R02740, EC 5.3.1.9). Catalysed by glucose-6-phosphate isomerase: SOTONF3_00397.

The pathway described above: Carbon metabolism - Chlamydia trachomatis F/SotonF3
KEGG pathway ctrf01200
Class: Pathway map

Carbon metabolism is the most basic aspect of life. This map presents an overall view of central carbon metabolism, where the number of carbons is shown for each compound denoted by a circle, excluding a cofactor (CoA, CoM, THF, or THMPT) that is replaced by an asterisk. The map contains carbon utilization pathways of glycolysis (map00010), pentose phosphate pathway (map00030), and citrate cycle (map00020), and six known carbon fixation pathways (map00710 and map00720) as well as some pathways of methane metabolism (map00680). The six carbon fixation pathways are: (1) reductive pentose phosphate cycle (Calvin cycle) in plants and cyanobacteria that perform oxygenic photosynthesis, (2) reductive citrate cycle in photosynthetic green sulfur bacteria and some chemolithoautotrophs, (3) 3-hydroxypropionate bi-cycle in photosynthetic green nonsulfur bacteria, two variants of 4-hydroxybutyrate pathways in Crenarchaeota called (4) hydroxypropionate-hydroxybutyrate cycle and (5) dicarboxylate-hydroxybutyrate cycle, and (6) reductive acetyl-CoA pathway in methanogenic bacteria.

[Modules complete in this genome]
Citrate cycle, second carbon oxidation, 2-oxoglutarate => oxaloacetate (M00011)
Glycolysis, core module involving three-carbon compounds (M00002)
Pentose phosphate pathway (Pentose phosphate cycle) (M00004)
Pentose phosphate pathway, oxidative phase, glucose-6P => ribulose-5P (M00006)
Pentose phosphate pathway, non-oxidative phase, fructose-6P => ribose-5P (M00007)
Pyruvate oxidation, pyruvate => acetyl-CoA (M00307)
